AGORA2 Salmonella enterica enterica sv Typhimurium LT2: Peptide metabolism
Organism: Salmonella enterica enterica sv Typhimurium LT2
18 reactions and 7 genes.

1. Hydrolysis of L-alanyl-L-aspartate, EC 3.4.11.23
   L-alanyl-L-aspartate + H2O <=> L-alanine + L-aspartate  (cytosol)
   Genes: 99287.1.peg.1024 or 99287.1.peg.213 or 99287.1.peg.2450 or 99287.1.peg.305 or 99287.1.peg.4305 or 99287.1.peg.4340 or 99287.1.peg.811 or 99287.1.peg.811
   MetaNetX MNXR63966

2. Hydrolysis of L-alanyl-L-glutamine, EC 3.4.11.23
   L-alanyl-L-glutamine + H2O <=> L-alanine + L-glutamine  (cytosol)
   Genes: 99287.1.peg.1024 or 99287.1.peg.213 or 99287.1.peg.2450 or 99287.1.peg.305 or 99287.1.peg.4305 or 99287.1.peg.4340 or 99287.1.peg.811 or 99287.1.peg.811
   MetaNetX MNXR63967

3. Hydrolysis of L-alanyl-L-glutamate, EC 3.4.11.23
   L-alanyl-L-glutamate + H2O <=> L-alanine + L-glutamate  (cytosol)
   Genes: 99287.1.peg.1024 or 99287.1.peg.213 or 99287.1.peg.2450 or 99287.1.peg.305 or 99287.1.peg.4305 or 99287.1.peg.4340 or 99287.1.peg.811 or 99287.1.peg.811
   MetaNetX MNXR46338

4. Hydrolysis of L-alanylglycine, EC 3.4.11.23
   L-alanylglycine + H2O <=> L-alanine + Glycine  (cytosol)
   Genes: 99287.1.peg.1024 or 99287.1.peg.213 or 99287.1.peg.2450 or 99287.1.peg.305 or 99287.1.peg.4305 or 99287.1.peg.4340 or 99287.1.peg.811 or 99287.1.peg.811
   MetaNetX MNXR63968

5. Hydrolysis of L-alanyl-L-histidine, EC 3.4.11.23
   L-alanyl-L-histidine + H2O <=> L-alanine + L-histidine  (cytosol)
   Genes: 99287.1.peg.1024 or 99287.1.peg.213 or 99287.1.peg.2450 or 99287.1.peg.305 or 99287.1.peg.4305 or 99287.1.peg.4340 or 99287.1.peg.811 or 99287.1.peg.811
   MetaNetX MNXR63969

6. Hydrolysis of L-alanyl-L-leucine, EC 3.4.11.23
   L-alanyl-L-leucine + H2O <=> L-alanine + L-leucine  (cytosol)
   Genes: 99287.1.peg.1024 or 99287.1.peg.213 or 99287.1.peg.2450 or 99287.1.peg.305 or 99287.1.peg.4305 or 99287.1.peg.4340 or 99287.1.peg.811 or 99287.1.peg.811
   MetaNetX MNXR14387

7. Hydrolysis of L-alanyl-L-threonine, EC 3.4.11.23
   L-alanyl-L-threonine + H2O <=> L-alanine + L-threonine  (cytosol)
   Genes: 99287.1.peg.1024 or 99287.1.peg.213 or 99287.1.peg.2450 or 99287.1.peg.305 or 99287.1.peg.4305 or 99287.1.peg.4340 or 99287.1.peg.811 or 99287.1.peg.811
   MetaNetX MNXR80879

8. Hydrolysis of L-methionyl-L-alanine, EC 3.4.11.23
   H2O + L-methionyl-L-alanine <=> L-alanine + L-methionine  (cytosol)
   Genes: 99287.1.peg.1024 or 99287.1.peg.213 or 99287.1.peg.2450 or 99287.1.peg.305 or 99287.1.peg.4305 or 99287.1.peg.4340 or 99287.1.peg.811 or 99287.1.peg.811
   MetaNetX MNXR80876

9. Hydrolysis of Glycyl-L-methionine, EC 3.4.11.23
   Glycyl-L-methionine + H2O <=> Glycine + L-methionine  (cytosol)
   Genes: 99287.1.peg.1024 or 99287.1.peg.213 or 99287.1.peg.2450 or 99287.1.peg.305 or 99287.1.peg.4305 or 99287.1.peg.4340 or 99287.1.peg.811 or 99287.1.peg.811
   MetaNetX MNXR63965

10. Hydrolysis of Glycyl-L-asparagine, EC 3.4.11.23
   Glycyl-L-asparagine + H2O <=> L-asparagine + Glycine  (cytosol)
   Genes: 99287.1.peg.1024 or 99287.1.peg.213 or 99287.1.peg.2450 or 99287.1.peg.305 or 99287.1.peg.4305 or 99287.1.peg.4340 or 99287.1.peg.811 or 99287.1.peg.811
   MetaNetX MNXR63971

11. Hydrolysis of Glycyl-L-aspartate, EC 3.4.11.23
   Glycyl-L-aspartate + H2O <=> L-aspartate + Glycine  (cytosol)
   Genes: 99287.1.peg.1024 or 99287.1.peg.213 or 99287.1.peg.2450 or 99287.1.peg.305 or 99287.1.peg.4305 or 99287.1.peg.4340 or 99287.1.peg.811 or 99287.1.peg.811
   MetaNetX MNXR63975

12. Hydrolysis of Glycyl-L-glutamine, EC 3.4.11.23
   Glycyl-L-glutamine + H2O <=> L-glutamine + Glycine  (cytosol)
   Genes: 99287.1.peg.1024 or 99287.1.peg.213 or 99287.1.peg.2450 or 99287.1.peg.305 or 99287.1.peg.4305 or 99287.1.peg.4340 or 99287.1.peg.811 or 99287.1.peg.811
   MetaNetX MNXR63972

13. Hydrolysis of Glycyl-L-glutamate, EC 3.4.11.23
   Glycyl-L-glutamate + H2O <=> L-glutamate + Glycine  (cytosol)
   Genes: 99287.1.peg.1024 or 99287.1.peg.213 or 99287.1.peg.2450 or 99287.1.peg.305 or 99287.1.peg.4305 or 99287.1.peg.4340 or 99287.1.peg.811 or 99287.1.peg.811
   MetaNetX MNXR63973

14. Hydrolysis of Glycylleucine, EC 3.4.11.2
   Glycylleucine + H2O <=> Glycine + L-leucine  (cytosol)
   Genes: 99287.1.peg.1024 or 99287.1.peg.213 or 99287.1.peg.2450 or 99287.1.peg.305 or 99287.1.peg.4305 or 99287.1.peg.4340 or 99287.1.peg.811 or 99287.1.peg.811
   MetaNetX MNXR100349

15. Hydrolysis of Glycylphenylalanine, EC 3.4.11.2
   Glycylphenylalanine + H2O <=> Glycine + L-phenylalanine  (cytosol)
   Genes: 99287.1.peg.1024 or 99287.1.peg.213 or 99287.1.peg.2450 or 99287.1.peg.305 or 99287.1.peg.4305 or 99287.1.peg.4340 or 99287.1.peg.811 or 99287.1.peg.811
   MetaNetX MNXR100357

16. Hydrolysis of Prolylglycine, EC 3.4.13.18
   Glycylproline + H2O <=> Glycine + L-proline  (cytosol)
   Genes: 99287.1.peg.1024 or 99287.1.peg.213 or 99287.1.peg.2450 or 99287.1.peg.305 or 99287.1.peg.4305 or 99287.1.peg.4340 or 99287.1.peg.811 or 99287.1.peg.811
   MetaNetX MNXR100360

17. Hydrolysis of Glycyl-L-tyrosine, EC 3.4.11.23
   Glycyl-L-tyrosine + H2O <=> Glycine + L-tyrosine  (cytosol)
   Genes: 99287.1.peg.1024 or 99287.1.peg.213 or 99287.1.peg.2450 or 99287.1.peg.305 or 99287.1.peg.4305 or 99287.1.peg.4340 or 99287.1.peg.811 or 99287.1.peg.811
   MetaNetX MNXR29607

18. Gly-Cys aminopeptidase
   Gly-Cys + H2O => L-cysteine + Glycine  (cytosol)
   Genes: 99287.1.peg.1024 or 99287.1.peg.213 or 99287.1.peg.2450 or 99287.1.peg.305 or 99287.1.peg.4305 or 99287.1.peg.4340 or 99287.1.peg.811 or 99287.1.peg.811
   MetaNetX MNXR29604

Genes: 99287.1.peg.1024, 99287.1.peg.213, 99287.1.peg.2450, 99287.1.peg.305, 99287.1.peg.4305, 99287.1.peg.4340, 99287.1.peg.811